De Novo Triacylglycerol Biosynthesis TG(20:0/12:0/a-25:0) (SMP0033621, PW034523)

Organism: Homo sapiens
Category: Metabolite Pathway / Metabolic

Description:
A triglyceride (TG, triacylglycerol, TAG, or triacylglyceride) is an ester derived from glycerol and three fatty acids. Triglycerides are the main constituents of body fat in humans and other animals, as well as vegetable fat. They are also present in the blood to enable the bidirectional transference of adipose fat and blood glucose from the liver, and are a major component of human skin oils. (Wikipedia) De novo biosynthesis of triglycerides is also known as the phosphatidic acid pathway, and it is mainly associated with the liver and adipose tissue. All membrane-localized enzymes are coloured dark green in the image. First, dihydroxyacetone phosphate (or glycerone phosphate) from glycolysis is used by the cytosolic enzyme glycerol-3-phosphate dehydrogenase [NAD(+)] to synthesize sn-glycerol 3-phosphate. Second, the mitochondrial outer membrane enzyme glycerol-3-phosphate acyltransferase esterifies an acyl-group to the sn-1 position of sn-glycerol 3-phosphate to form 1-acyl-sn-glycerol 3-phosphate (lysophosphatidic acid or LPA). The next three steps are localized to the endoplasmic reticulum membrane. The enzyme 1-acyl-sn-glycerol-3-phosphate acyltransferase converts LPA into phosphatidic acid (1,2-diacyl-sn-glycerol 3-phosphate) by esterifying an acyl-group to the sn-2 position of the glycerol backbone. Next, magnesium-dependent phosphatidate phosphatase catalyzes the conversion of phosphatidic acid into diacylglycerol. Last, the enzyme diacylglycerol O-acyltransferase synthesizes triacylglycerol from diacylglycerol and a fatty acyl-CoA.

Reactions and transport:
1. NADH + Dihydroxyacetone phosphate + Hydrogen Ion => NAD + Glycerol 3-phosphate; catalyst: Glycerol-3-phosphate dehydrogenase [NAD(+)], cytoplasmic (GPD1)
2. Eicosanoyl-CoA + Glycerol 3-phosphate => Coenzyme A + LPA(20:0/0:0); catalyst: Glycerol-3-phosphate acyltransferase 1, mitochondrial (GPAM)
3. LPA(20:0/0:0) + Lauroyl-CoA => Coenzyme A + PA(20:0/12:0); catalyst: 1-acyl-sn-glycerol-3-phosphate acyltransferase alpha (AGPAT1)
4. Water + PA(20:0/12:0) => DG(20:0/12:0/0:0) + Phosphate; catalyst: Phosphatidate phosphatase LPIN1 (LPIN1)
5. DG(20:0/12:0/0:0) + Anteisopentacosanoyl-CoA => Coenzyme A + TG(20:0/12:0/a-25:0); catalyst: Diacylglycerol O-acyltransferase 1 (DGAT1)

Linked pathways:
Glycolysis via Dihydroxyacetone phosphate

Proteins:
Glycerol-3-phosphate acyltransferase 1, mitochondrial (GPAM, Q9HCL2); Glycerol-3-phosphate dehydrogenase [NAD(+)], cytoplasmic (GPD1, P21695); 1-acyl-sn-glycerol-3-phosphate acyltransferase alpha (AGPAT1, Q99943); Diacylglycerol O-acyltransferase 1 (DGAT1, O75907); Phosphatidate phosphatase LPIN1 (LPIN1, Q14693)

Metabolites:
Anteisopentacosanoyl-CoA; Coenzyme A; DG(20:0/12:0/0:0); Dihydroxyacetone phosphate; Eicosanoyl-CoA; Glycerol 3-phosphate; Hydrogen Ion; LPA(20:0/0:0); Lauroyl-CoA; NAD; NADH; PA(20:0/12:0); Phosphate; TG(20:0/12:0/a-25:0); Water

References:
PMID 18238778, PMID 21873652, PMID 16214399, PMID 8944226, PMID 24549054, PMID 7772607, PMID 14702039, PMID 17974005